AGORA2 Helicobacter pylori 83: Glutamate metabolism
Organism: Helicobacter pylori 83
7 reactions and 8 genes.
Reactions are grouped by the subsystem they have in other AGORA2 strains.

reaction | equation | compartment | EC | gene rule | PMID
GLUR: glutamate racemase | D-Glutamate <=> L-glutamate | cytoplasm | 5.1.1.3 | 585538.3.890.peg | -
G1PT: ATP:L-glutamate 1-phosphotransferase | ATP + L-glutamate + H+ <=> ADP + L-Glutamyl 1-phosphate | cytoplasm | - | WP_000880007.1 or HMPREF0462_RS00310 | -
GLNS: Glutamine Synthetase | ATP + L-glutamate + Ammonium => ADP + L-glutamine + H+ + phosphate | cytoplasm | 6.3.1.2 | 585538.3.932_18.peg | -
GLUDC: Glutamate Decarboxylase | L-glutamate + H+ => 4-Aminobutanoate + CO2 | cytoplasm | 4.1.1.15 | WP_001158552.1 or HMPREF0462_RS05050 | -
GLUDy: glutamate dehydrogenase (NADP) | L-glutamate + H2O + NADP+ <=> 2-Oxoglutarate + H+ + NADPH + Ammonium | cytoplasm | 1.4.1.4 | 585538.3.1113_8.peg | -
P5CD: 1-pyrroline-5-carboxylate dehydrogenase | 1-Pyrroline-5-carboxylate + 2 H2O + NAD+ => L-glutamate + H+ + NADH | cytoplasm | 1.5.1.12 | HMPREF0462_RS00345 | -
PUTA3: 1-pyrroline-5-carboxylate dehydrogenase | L-Glutamate 5-semialdehyde + H2O + NAD+ => L-glutamate + 2 H+ + NADH | cytoplasm | 1.5.1.12 | HMPREF0462_RS00345 | -

Genes: WP_000880007.1, HMPREF0462_RS00310, 585538.3.932_18.peg, WP_001158552.1, HMPREF0462_RS05050, 585538.3.1113_8.peg, 585538.3.890.peg, HMPREF0462_RS00345